gibberellin biosynthesis II (early C-3 hydroxylation) in Campylobacter concisus
Subsystem of 199.248 (emmamglass/ProbioticsAndWomensHealth), a genome-scale metabolic model of Campylobacter concisus. It holds 3 reactions.
The model file names no subsystems; reactions are grouped by the subsystem or pathway that their identifiers have in BiGG, VMH, KEGG or MetaCyc, so a group may be only a fragment of its pathway.

reaction | equation | compartment | EC | gene rule | PMID
rxn24319_c: RXN-7589 | Gibberellin A14 + O2 + 2-Oxoglutarate <-> CO2 + Succinate + Gibberellin A37 open lactone | cytosol | 1.14.11.- | - | -
rxn43642_c | Gibberellin A36 + NADP + O2 + 2-Oxoglutarate <-> Gibberellin A4 + NADPH + 2 CO2 + Succinate | cytosol | - | - | -
rxn24320_c: RXN-7590 | Gibberellin A37 open lactone + O2 + 2-Oxoglutarate <-> H2O + CO2 + Succinate + Gibberellin A36 | cytosol | 1.14.11.- | - | -